Caulobacter crescentus CB15 SEED model (ModelSEED/ProjectNotebooks): Exchange and demand reactions
Organism: Caulobacter vibrioides CB15
49 reactions.

Boundary reactions, extracellular, both ways: Mg; L-Methionine S-oxide; Phenylpropanoate; ocdca; Urea; Thiamin; H+; Taurine; H2S2O3; Zn2+; Co2+; HYXN; Ca2+; H2O; O2; D-Glucose; Palmitate; Cu2+; Cd2+; Fumarate; Glucuronate; Molybdate; Myristic acid; CO2; L-Methionine; Hg2+; Cbl; Sulfate; Succinate; K+; L-methionine R-oxide; D-Galacturonate; Spermidine; Uracil; Cl-; Phosphate; Nitrite; NH3; fe3; D-Methionine; N-Acetyl-D-glucosamine; (S)(+)-Allantoin_C4H6N4O3; Cytosine; Nitrate; Fe2+; Putrescine; Pb; Mn2+.
Boundary reactions, cytosol, both ways: Biomass.